Transport in Streptococcus sanguinis SK405
Subsystem of 888817.3 (emmamglass/ProbioticsAndWomensHealth), a genome-scale metabolic model of Streptococcus sanguinis SK405. It holds 42 reactions.
The model file names no subsystems; reactions are grouped by the subsystem or pathway that their identifiers have in BiGG, VMH, KEGG or MetaCyc, so a group may be only a fragment of its pathway.

1. Cotransport of L-histidine and H+ (rxn44825_c)
   2 H+ [extracellular] + 2 L-Histidine [extracellular] <-> 2 H+ [cytosol] + 2 L-Histidine [cytosol]

2. Rxnbwi-115367.Ce (rxn05166_c)
   Co2+ [extracellular] + H2O [extracellular] + ATP [cytosol] <-> ADP [cytosol] + Phosphate [cytosol] + H+ [cytosol] + Co2+ [cytosol]

3. Biotin ABC transporter (rxn05223_c)
   BIOT [extracellular] + H2O [extracellular] + ATP [cytosol] -> ADP [cytosol] + Phosphate [cytosol] + H+ [cytosol] + BIOT [cytosol]

4. calcium efflux  via ABC system (rxn05513_c), EC 3.6.3.-, 3.6.3.8, 7.2.2.h
   Ca2+ [extracellular] + H2O [extracellular] + ATP [cytosol] <-> Ca2+ [cytosol] + ADP [cytosol] + Phosphate [cytosol] + H+ [cytosol]

5. Abc-Type Manganese Permease Complex (rxn05149_c), EC 3.6.3.35, 3.A.1.15.-, 7.2.2.c
   Mn2+ [extracellular] + H2O [extracellular] + ATP [cytosol] <-> Mn2+ [cytosol] + ADP [cytosol] + Phosphate [cytosol] + H+ [cytosol]

6. deoxyuridine transport via diffusion (extracellular to periplasm) (rxn08377_c)
   Deoxyuridine [extracellular] <-> Deoxyuridine [cytosol]

7. Folate Transport (Plastidial Membrane) (rxn38796_c)
   Folate [extracellular] <-> Folate [cytosol]

8. Glucose-6-phosphate transport via phosphate antiport (rxn05563_c)
   D-glucose-6-phosphate [extracellular] + 2 Phosphate [extracellular] <-> 2 Phosphate [cytosol] + D-glucose-6-phosphate [cytosol]

9. D-Glucose 6-phosphate transport via proton symport (rxn12575_c)
   H+ [extracellular] + D-glucose-6-phosphate [extracellular] <-> H+ [cytosol] + D-glucose-6-phosphate [cytosol]

10. Chloride/Proton Antiport (rxn08233_c)
   2 Cl- [extracellular] + H+ [extracellular] <-> H+ [cytosol] + 2 Cl- [cytosol]

11. sulfate transport in via proton symport (rxn05651_c), EC 2.A.53.-.-
   Sulfate [extracellular] + H+ [extracellular] <-> Sulfate [cytosol] + H+ [cytosol]

12. sulfate transport via sodium symport (rxn12811_c)
   Sulfate [extracellular] + 2 Na+ [extracellular] <-> Sulfate [cytosol] + 2 Na+ [cytosol]

13. Cotransport of L-methionine and H+ (rxn47471_c)
   2 L-Methionine [extracellular] + 2 H+ [extracellular] <-> 2 L-Methionine [cytosol] + 2 H+ [cytosol]

14. Pantothenate sodium symporter (periplasm) (rxn09165_c)
   Na+ [extracellular] + PAN [extracellular] <-> PAN [cytosol] + Na+ [cytosol]

15. TRANS-RXN0-205.cp (rxn29112_c)
   Pyridoxol [extracellular] <-> Pyridoxol [cytosol]

16. inosine transport via diffusion (extracellular to periplasm) (rxn08754_c)
   Inosine [extracellular] <-> Inosine [cytosol]

17. Nonpolar-Amino-Acid-Transporting Atpase (rxn05165_c), EC 3.6.3.22
   L-Proline [extracellular] + H2O [extracellular] + ATP [cytosol] -> ADP [cytosol] + Phosphate [cytosol] + H+ [cytosol] + L-Proline [cytosol]

18. Cotransport of L-phenylalanine and H+ (rxn40745_c)
   2 L-Phenylalanine [extracellular] + 2 H+ [extracellular] <-> 2 L-Phenylalanine [cytosol] + 2 H+ [cytosol]

19. Nitrite reductase (Menaquinol-8) (rxn30503_c)
   3 Menaquinol 8 [extracellular] + H+ [extracellular] + Nitrite [extracellular] -> 3 Menaquinone 8 [cytosol] + 2 H2O [cytosol] + NH3 [cytosol]

20. Trithionate Reductase (rxn30531_c)
   Trithionate [extracellular] + Menaquinol 8 [extracellular] <-> Sulfite [cytosol] + H2S2O3 [cytosol] + Menaquinone 8 [cytosol]

21. Mg2+-Importing Atpase (rxn08924_c), EC 3.6.3.2, 7.2.2.m
   Mg [extracellular] + H2O [extracellular] + ATP [cytosol] -> ADP [cytosol] + Phosphate [cytosol] + H+ [cytosol] + Mg [cytosol]

22. tryptophan uptake (rxn05222_c)
   L-Tryptophan [extracellular] <-> L-Tryptophan [cytosol]

23. Riboflavin permease (rxn05224_c)
   Riboflavin [extracellular] <-> Riboflavin [cytosol]

24. Thiamine Transport Via Abc System (rxn05177_c), EC 7.6.2.p
   Thiamin [extracellular] + H2O [extracellular] + ATP [cytosol] -> ADP [cytosol] + Phosphate [cytosol] + H+ [cytosol] + Thiamin [cytosol]

25. Monosaccharide-Transporting Atpase (rxn05549_c), EC 3.6.3.17
   Thyminose [extracellular] + H2O [extracellular] + ATP [cytosol] -> ADP [cytosol] + Phosphate [cytosol] + H+ [cytosol] + Thyminose [cytosol]

26. Trans-Rxnavi-26433.Ce.Brachyexp.2-Deoxyribose_2-Deoxyribose (rxn29369_c)
   Thyminose [extracellular] <-> Thyminose [cytosol]

27. Nonpolar-Amino-Acid-Transporting Atpase (rxn05168_c), EC 3.6.3.22
   L-Valine [extracellular] + H2O [extracellular] + ATP [cytosol] -> ADP [cytosol] + Phosphate [cytosol] + H+ [cytosol] + L-Valine [cytosol]

28. L-tyrosine transport via diffusion (extracellular to periplasm) (rxn09339_c)
   L-Tyrosine [extracellular] <-> L-Tyrosine [cytosol]

29. Nicotinamide Transport (rxn10867_c)
   Nicotinamide [extracellular] <-> Nicotinamide [cytosol]

30. Cotransport of L-leucine and H+ (rxn46214_c)
   2 H+ [extracellular] + 2 L-Leucine [extracellular] <-> 2 H+ [cytosol] + 2 L-Leucine [cytosol]

31. Light_rxn_1 (rxn31584_c)
   2 NADPH [cytosol] + O2 [cytosol] + 14 H+ [cytosol] -> 2 H2O [extracellular] + 2 NADP [cytosol] + 12 H+ [extracellular]

32. L-lysine transport via diffusion (extracellular to periplasm) (rxn08856_c)
   L-Lysine [extracellular] <-> L-Lysine [cytosol]

33. Atp Phosphohydrolase (Polar-Amino-Acid-Importing) (rxn05169_c), EC 3.6.3.21
   L-Threonine [extracellular] + H2O [extracellular] + ATP [cytosol] -> ADP [cytosol] + Phosphate [cytosol] + H+ [cytosol] + L-Threonine [cytosol]

34. D-Glucose Transport Via Pep:Pyr Pts (rxn05226_c)
   D-Glucose [extracellular] + Phosphoenolpyruvate [cytosol] -> Pyruvate [cytosol] + D-glucose-6-phosphate [cytosol]

35. Cotransport of L-cysteine and H+ (rxn47074_c)
   2 H+ [extracellular] + 2 L-Cysteine [extracellular] <-> 2 H+ [cytosol] + 2 L-Cysteine [cytosol]

36. aspartate-glutamate peroxisomal shuttle (rxn09865_c)
   L-Glutamate [extracellular] + L-Aspartate [extracellular] <-> L-Glutamate [cytosol] + L-Aspartate [cytosol]

37. Cotransport of L-glycine and H+ (rxn42058_c)
   2 Glycine [extracellular] + 2 H+ [extracellular] <-> 2 Glycine [cytosol] + 2 H+ [cytosol]

38. Cotransport of L-serine and H+ (rxn42988_c)
   2 L-Serine [extracellular] + 2 H+ [extracellular] <-> 2 L-Serine [cytosol] + 2 H+ [cytosol]

39. sodium independent glutamine/arginine exchange (rxn27379_c)
   L-Arginine [extracellular] + L-Glutamine [extracellular] <-> L-Arginine [cytosol] + L-Glutamine [cytosol]

40. L-asparagine transport via ABC system (periplasm) (rxn08160_c), EC 3.6.3.21
   H2O [extracellular] + ATP [cytosol] + L-Asparagine [extracellular] -> ADP [cytosol] + Phosphate [cytosol] + H+ [cytosol] + L-Asparagine [cytosol]

41. Cotransport of L-alanine and H+ (rxn47859_c)
   2 L-Alanine [extracellular] + 2 H+ [extracellular] <-> 2 L-Alanine [cytosol] + 2 H+ [cytosol]

42. Nonpolar-Amino-Acid-Transporting Atpase (rxn05179_c), EC 3.6.3.22
   L-Isoleucine [extracellular] + H2O [extracellular] + ATP [cytosol] -> ADP [cytosol] + Phosphate [cytosol] + H+ [cytosol] + L-Isoleucine [cytosol]